beta-Alanine Metabolism (SMP0428610)

Organism: Prevotella nanceiensis DSM 19126 = JCM 15639
Category: Metabolite Pathway / Metabolic
Propagated by homology from SMP0000915

Summary:
Beta-Alanine metabolism starts as a product of aspartate metabolism. Aspartate is decarboxylated by aspartate 1-decarboxylase, releasing carbon dioxide and beta-alanine. Beta-Alanine is then metabolized through a pantothenate synthease resulting in pantothenic acid. Pantothenic acid then undergoes phosphorylation through an ATP-driven pantothenate kinase, resulting in D-4-phosphopantothenate. Pantothenate, vitamin B5, is a precursor for synthesis of 4'-phosphopantetheine moiety of coenzyme A and acyl carrier protein. Plants and microorganisms can synthesize pantothenate de novo, but animals must obtain it from diet. Enzymes of beta-alanine metabolism are targets for anti-microbial drugs.